# Phosphatidylethanolamine Biosynthesis PE(20:3(8Z,11Z,14Z)/18:1(11Z)) (SMP0015525, PW016397)

Organism: Homo sapiens
Category: Metabolic

## Description
Phosphatidylethanolamines (PE) are a class of phospholipids that incorporate a phosphoric acid headgroup into a diacylglycerol backbone. They are the second most abundant phospholipid in eukaryotic cell membranes, and contrary to phosphatidylcholine, it is concentrated with phosphatidylserine in the cell membrane's inner leaflet. In Homo sapiens, there exist two phosphatidylethanolamine biosynthesis pathways. In the visualization, all enzymes that are dark green in colour are membrane-localized. The first pathway synthesizes phosphatidylethanolamine from ethanolamine via the Kennedy pathway. First, the cytosol-localized enzyme choline/ethanolamine kinase catalyzes the conversion of choline into phosphocholine. Second, choline-phosphate cytidylyltransferase, localized to the endoplasmic reticulum membrane, catalyzes the conversion of phosphocholine to CDP-choline. Last, choline/ethanolaminephosphotransferase catalyzes phosphatidylcholine biosynthesis from CDP-choline. It requires either magnesium or manganese ions as cofactors. Phosphatidylethanolamine is also synthesized from phosphatidylserine at the mitochondrial inner membrane by phosphatidylserine decarboxylase. Phosphatidylserine, itself, is synthesized using a base-exchange reaction with phosphatidylcholine. This reaction is catalyzed by phosphatidylserine synthase which is located in the endoplasmic reticulum membrane.

## Steps
1. L-Serine + PC(20:3(8Z,11Z,14Z)/18:1(11Z)) => Choline + PS(20:3(8Z,11Z,14Z)/18:1(11Z)); enzyme: Phosphatidylserine synthase 1 (PTDSS1); EC 2.7.8.-
2. PS(20:3(8Z,11Z,14Z)/18:1(11Z)) => PE(20:3(8Z,11Z,14Z)/18:1(11Z)) + Carbon dioxide; enzyme: Phosphatidylserine decarboxylase proenzyme (PISD)
3. Ethanolamine + Adenosine triphosphate => Adenosine diphosphate + Hydrogen Ion + O-Phosphoethanolamine; enzyme: Choline kinase alpha (CHKA); EC 2.7.1.82
4. Cytidine triphosphate + O-Phosphoethanolamine => CDP-Ethanolamine + Pyrophosphate; enzyme: Ethanolamine-phosphate cytidylyltransferase (PCYT2); EC 2.7.7.14
5. CDP-Ethanolamine + DG(20:3(8Z,11Z,14Z)/18:1(11Z)/0:0) => Cytidine monophosphate + PE(20:3(8Z,11Z,14Z)/18:1(11Z)); enzyme: Choline/ethanolaminephosphotransferase 1 (CEPT1)

## Linked pathways
Phosphatidylcholine Biosynthesis via PC(20:3(8Z,11Z,14Z)/18:1(11Z))

## Proteins
Phosphatidylserine synthase 1 (PTDSS1, P48651); Phosphatidylserine decarboxylase proenzyme (PISD, Q9UG56); Ethanolamine-phosphate cytidylyltransferase (PCYT2, Q99447); Choline/ethanolaminephosphotransferase 1 (CEPT1, Q9Y6K0); Choline kinase alpha (CHKA, P35790)

## Metabolites
Adenosine diphosphate; Adenosine triphosphate; CDP-Ethanolamine; Carbon dioxide; Choline; Cytidine monophosphate; Cytidine triphosphate; DG(20:3(8Z,11Z,14Z)/18:1(11Z)/0:0); Ethanolamine; Hydrogen Ion; L-Serine; O-Phosphoethanolamine; PC(20:3(8Z,11Z,14Z)/18:1(11Z)); PE(20:3(8Z,11Z,14Z)/18:1(11Z)); PS(20:3(8Z,11Z,14Z)/18:1(11Z)); Pyrophosphate

## References
PMID 22791820, PMID 10893425, PMID 19915674, PMID 1618328, PMID 16554811, PMID 15489334, PMID 9083101, PMID 14702039